One subsystem of AGORA2 Salmonella enterica subsp enterica serovar Newport str CVM 21559, a genome-scale metabolic model of Salmonella enterica subsp enterica serovar Newport str CVM 21559, version 2.01: 16 reactions and 27 genes.

reaction | equation | compartment | EC | gene rule | PMID
5-Hydroxy-L-Tryptophan Decarboxy-Lyase | 5-hydroxy-L-tryptophan + proton => Carbon dioxide + Serotonin | cytosol | 4.1.1.28 | WP_001005548.1 or SEEN559_RS24125 | -
5-Hydroxykynurenamine Decarboxy-Lyase | 5-hydroxykynurenine + proton => 5-Hydroxykynurenamine + Carbon dioxide | cytosol | 4.1.1.28 | SEEN559_RS24125 or WP_001005548.1 | -
Acetyl Coenzyme A C-Acetyltransferase | 2 Acetyl-CoA <=> Acetoacetyl-CoA + Coenzyme A | cytosol | 2.3.1.9 | (SEEN559_RS39675 or WP_001248130.1 or SEEN559_RS39485 or WP_000438783.1) or (SEEN559_RS39485 or SEEN559_RS39675 or SEEN559_RS28020 or WP_000665971.1) | -
anthranilate synthase | chorismate + L-glutamine => anthranilate + L-glutamate + proton + Pyruvate | cytosol | 4.1.3.27 | 789647.3.1554_2_5.peg or 789647.3.1555_1.peg | -
anthranilate phosphoribosyltransferase | anthranilate + 5-Phospho-alpha-D-ribose 1-diphosphate => Diphosphate + N-(5-Phospho-D-ribosyl)anthranilate | cytosol | 2.4.2.18 | 789647.3.1554_2_5.peg | -
phosphoribosylanthranilate isomerase | N-(5-Phospho-D-ribosyl)anthranilate <=> 1-(2-Carboxyphenylamino)-1-deoxy-D-ribulose 5-phosphate | cytosol | 5.3.1.24 | 789647.3.1553_9_6.peg | -
indole-3-glycerol-phosphate synthase | 1-(2-Carboxyphenylamino)-1-deoxy-D-ribulose 5-phosphate + proton => C-(3-Indolyl)-glycerol 3-phosphate + Carbon dioxide + Water | cytosol | 4.1.1.48 | 789647.3.1553_9_6.peg | -
tryptophan synthase (indoleglycerol phosphate) | C-(3-Indolyl)-glycerol 3-phosphate + L-serine => Glyceraldehyde 3-phosphate + Water + L-tryptophan | cytosol | 4.2.1.20 | 789647.3.1551_10.peg or 789647.3.1552_11.peg | -
(1S,2R)-1-C-(indol-3-yl)glycerol 3-phosphate | C-(3-Indolyl)-glycerol 3-phosphate <=> Glyceraldehyde 3-phosphate + Indole | cytosol | 4.2.1.20 | (SEEN559_RS31410 and SEEN559_RS31405) or SEEN559_RS35035 | -
tryptophan synthase (indole) | Indole + L-serine => Water + L-tryptophan | cytosol | 4.2.1.122, 4.2.1.20 | (SEEN559_RS31410 and SEEN559_RS31405) or SEEN559_RS35035 | -
L-Tryptophan Decarboxy-Lyase | proton + L-tryptophan => Carbon dioxide + Tryptamine | cytosol | 4.1.1.28 | WP_001005548.1 or SEEN559_RS24125 | -
anthranilate synthase 2 | chorismate + Ammonium => anthranilate + Water + proton + Pyruvate | cytosol | 4.1.3.27 | (SEEN559_RS31420 and SEEN559_RS31425) or (SEEN559_RS35055 or WP_000052225.1) | -
5-(2-Formylethyl)-4,6-dihydroxypicolinate: NADP+ Oxidoreductase | 5-(beta-Formylethyl)-4,6-dihydroxypicolinate + Water + Nicotinamide adenine dinucleotide phosphate <=> 5-(beta-Carboxyethyl)-4,6-dihydroxypicolinate + 2 proton + Nicotinamide adenine dinucleotide phosphate - reduced | cytosol | - | SEEN559_RS32830 or WP_000799940.1 or WP_001289138.1 | -
5-(2-Formylethyl)-4,6-dihydroxypicolinate: NAD+ Oxidoreductase | 5-(beta-Formylethyl)-4,6-dihydroxypicolinate + Water + Nicotinamide adenine dinucleotide <=> 5-(beta-Carboxyethyl)-4,6-dihydroxypicolinate + 2 proton + Nicotinamide adenine dinucleotide - reduced | cytosol | - | WP_001289138.1 or WP_000799940.1 or SEEN559_RS32830 | -
Catalase | 2 3-hydroxyanthranilate + 4 O2 => Cinnavalininate + 2 Hydrogen peroxide + 4 proton + 2 superoxide | cytosol | 1.11.1.6 | SEEN559_RS41930 or WP_000019103.1 or SEEN559_RS24185 | -
Picolinic Acid Decarboxylase | cis,cis-2-amino-3-(3-oxoprop-1-enyl)but-2-enedioate + proton => 2-aminomuconate 6-semialdehyde(1-) + Carbon dioxide | cytosol | 4.1.1.45 | WP_001265689.1 | -

Genes: WP_001005548.1, SEEN559_RS24125, SEEN559_RS39675, WP_001248130.1, SEEN559_RS39485, WP_000438783.1, SEEN559_RS28020, WP_000665971.1, 789647.3.1554_2_5.peg, 789647.3.1555_1.peg, SEEN559_RS31420, SEEN559_RS31425, SEEN559_RS35055, WP_000052225.1, SEEN559_RS32830, WP_000799940.1, WP_001289138.1, SEEN559_RS41930, WP_000019103.1, SEEN559_RS24185, 789647.3.1553_9_6.peg, WP_001265689.1, 789647.3.1551_10.peg, 789647.3.1552_11.peg, SEEN559_RS31410, SEEN559_RS31405, SEEN559_RS35035

Subsystem: Tryptophan metabolism